Cardiolipin Biosynthesis CL(22:5(4Z,7Z,10Z,13Z,16Z)/14:0/22:6(4Z,7Z,10Z,13Z,16Z,19Z)/22:5(7Z,10Z,13Z,16Z,19Z)) (SMP0673517)

Organism: Rattus norvegicus
Category: Metabolite Pathway / Metabolic

Summary
Cardiolipin (CL) is an important component of the inner mitochondrial membrane where it constitutes about 20% of the total lipid composition. It is essential for the optimal function of numerous enzymes that are involved in mitochondrial energy metabolism (Wikipedia). Cardiolipin biosynthesis occurs mainly in the mitochondria, but there also exists an alternative synthesis route for CDP-diacylglycerol that takes place in the endoplasmic reticulum. This second route may supplement this pathway. All membrane-localized enzymes are coloured dark green in the image. First, dihydroxyacetone phosphate (or glycerone phosphate) from glycolysis is used by the cytosolic enzyme glycerol-3-phosphate dehydrogenase [NAD(+)] to synthesize sn-glycerol 3-phosphate. Second, the mitochondrial outer membrane enzyme glycerol-3-phosphate acyltransferase esterifies an acyl-group to the sn-1 position of sn-glycerol 3-phosphate to form 1-acyl-sn-glycerol 3-phosphate (lysophosphatidic acid or LPA). Third, the enzyme 1-acyl-sn-glycerol-3-phosphate acyltransferase converts LPA into phosphatidic acid (PA or 1,2-diacyl-sn-glycerol 3-phosphate) by esterifying an acyl-group to the sn-2 position of the glycerol backbone. PA is then transferred to the inner mitochondrial membrane to continue cardiolipin synthesis. Fourth, magnesium-dependent phosphatidate cytidylyltransferase catalyzes the conversion of PA into CDP-diacylglycerol. Fifth, CDP-diacylglycerol--glycerol-3-phosphate 3-phosphatidyltransferase synthesizes phosphatidylglycerophosphate (PGP). Sixth, phosphatidylglycerophosphatase and protein-tyrosine phosphatase dephosphorylates PGP to form phosphatidylglycerol (PG). Last, cardiolipin synthase catalyzes the synthesis of cardiolipin by transferring a phosphatidyl group from a second CDP-diacylglycerol to PG. It requires a divalent metal cation cofactor.

References
PMID 15057822, PMID 22673903, PMID 15489334, PMID 15632090